Transport in Succinatimonas hippei (metagenomic species pangenome msp_1276)
Subsystem of Gut microbiome atlas model msp_1276, a genome-scale metabolic model of Succinatimonas hippei (metagenomic species pangenome msp_1276). It holds 151 reactions.
The model file names no subsystems; reactions are grouped by the subsystem or pathway that their identifiers have in BiGG, VMH, KEGG or MetaCyc, so a group may be only a fragment of its pathway.

- Cl- [boundary] <-> Cl- [cytosol]. t_Cl, no gene assigned.
- Sulfate [boundary] <-> Sulfate [cytosol]. t_Sulfate, no gene assigned.
- Cu2+ [boundary] <-> Cu2+ [cytosol]. t_Cu2+, no gene assigned.
- Mg [boundary] <-> Mg [cytosol]. t_Mg, no gene assigned.
- Ca2+ [boundary] <-> Ca2+ [cytosol]. t_Ca2+, no gene assigned.
- NH3 [boundary] <-> NH3 [cytosol]. t_NH3, no gene assigned.
- H2O [boundary] <-> H2O [cytosol]. t_H2O, no gene assigned.
- Biomass [boundary] <-> Biomass [cytosol]. t_Biomass, no gene assigned.
- Butyrate [boundary] <-> Butyrate [cytosol]. t_Butyrate, no gene assigned.
- D-Lactate [boundary] <-> D-Lactate [cytosol]. t_D-Lactate, no gene assigned.
- Ethanol [boundary] <-> Ethanol [cytosol]. t_Ethanol, no gene assigned.
- Formate [boundary] <-> Formate [cytosol]. t_Formate, no gene assigned.
- H2 [boundary] <-> H2 [cytosol]. t_H2, no gene assigned.
- Phosphate [boundary] <-> Phosphate [cytosol]. t_Phosphate, no gene assigned.
- Propionate [boundary] <-> Propionate [cytosol]. t_Propionate, no gene assigned.
- O2 [boundary] <-> O2 [cytosol]. t_O2, no gene assigned.
- D-Glucose [boundary] <-> D-Glucose [cytosol]. t_D-Glucose, no gene assigned.
- CO2 [boundary] <-> CO2 [cytosol]. t_CO2, no gene assigned.
- Acetate [boundary] <-> Acetate [cytosol]. t_Acetate, no gene assigned.
- Succinate [boundary] <-> Succinate [cytosol]. t_Succinate, no gene assigned.
- (S,S)-2,3-Butanediol [boundary] <-> (S,S)-2,3-Butanediol [cytosol]. t_(S,S)-2,3-Butanediol, no gene assigned.
- H2S [boundary] <-> H2S [cytosol]. t_H2S, no gene assigned.
- Fe2+ [boundary] <-> Fe2+ [cytosol]. t_Fe2, no gene assigned.
- fe3 [boundary] <-> fe3 [cytosol]. t_fe3, no gene assigned.
- Acetaldehyde [boundary] <-> Acetaldehyde [cytosol]. t_Acetaldehyde, no gene assigned.
- Adenosine [boundary] <-> Adenosine [cytosol]. t_Adenosine, no gene assigned.
- AMP [boundary] <-> AMP [cytosol]. t_AMP, no gene assigned.
- Amylotriose [boundary] <-> Amylotriose [cytosol]. t_Amylotriose, no gene assigned.
- BIOT [boundary] <-> BIOT [cytosol]. t_BIOT, no gene assigned.
- Choline [boundary] <-> Choline [cytosol]. t_Choline, no gene assigned.
- Cytidine [boundary] <-> Cytidine [cytosol]. t_Cytidine, no gene assigned.
- Cytosine [boundary] <-> Cytosine [cytosol]. t_Cytosine, no gene assigned.
- D-Alanine [boundary] <-> D-Alanine [cytosol]. t_DAlanine, no gene assigned.
- Deoxycytidine [boundary] <-> Deoxycytidine [cytosol]. t_Deoxycytidine, no gene assigned.
- Deoxyguanosine [boundary] <-> Deoxyguanosine [cytosol]. t_Deoxyguanosine, no gene assigned.
- Deoxyinosine [boundary] <-> Deoxyinosine [cytosol]. t_Deoxyinosine, no gene assigned.
- Deoxyuridine [boundary] <-> Deoxyuridine [cytosol]. t_Deoxyuridine, no gene assigned.
- D-Ribose [boundary] <-> D-Ribose [cytosol]. t_DRibose, no gene assigned.
- D-Serine [boundary] <-> D-Serine [cytosol]. t_DSerine, no gene assigned.
- GLUM [boundary] <-> GLUM [cytosol]. t_GLUM, no gene assigned.
- Glycerol [boundary] <-> Glycerol [cytosol]. t_Glycerol, no gene assigned.
- GSH [boundary] <-> GSH [cytosol]. t_GSH, no gene assigned.
- Guanine [boundary] <-> Guanine [cytosol]. t_Guanine, no gene assigned.
- H2S2O3 [boundary] <-> H2S2O3 [cytosol]. t_H2S2O3, no gene assigned.
- Heme [boundary] <-> Heme [cytosol]. t_Heme, no gene assigned.
- Homocysteine [boundary] <-> Homocysteine [cytosol]. t_Homocysteine, no gene assigned.
- HYXN [boundary] <-> HYXN [cytosol]. t_HYXN, no gene assigned.
- Inosine [boundary] <-> Inosine [cytosol]. t_Inosine, no gene assigned.
- LACT [boundary] <-> LACT [cytosol]. t_LACT, no gene assigned.
- L-Alanine [boundary] <-> L-Alanine [cytosol]. t_LAlanine, no gene assigned.
- L-Arabinose [boundary] <-> L-Arabinose [cytosol]. t_LArabinose, no gene assigned.
- L-Arginine [boundary] <-> L-Arginine [cytosol]. t_LArginine, no gene assigned.
- L-Asparagine [boundary] <-> L-Asparagine [cytosol]. t_LAsparagine, no gene assigned.
- L-Aspartate [boundary] <-> L-Aspartate [cytosol]. t_LAspartate, no gene assigned.
- L-Cysteine [boundary] <-> L-Cysteine [cytosol]. t_LCysteine, no gene assigned.
- L-Glutamate [boundary] <-> L-Glutamate [cytosol]. t_LGlutamate, no gene assigned.
- L-Glutamine [boundary] <-> L-Glutamine [cytosol]. t_LGlutamine, no gene assigned.
- L-Histidine [boundary] <-> L-Histidine [cytosol]. t_LHistidine, no gene assigned.
- L-Inositol [boundary] <-> L-Inositol [cytosol]. t_LInositol, no gene assigned.
- L-Isoleucine [boundary] <-> L-Isoleucine [cytosol]. t_LIsoleucine, no gene assigned.
- L-Leucine [boundary] <-> L-Leucine [cytosol]. t_LLeucine, no gene assigned.
- L-Lysine [boundary] <-> L-Lysine [cytosol]. t_LLysine, no gene assigned.
- L-Methionine [boundary] <-> L-Methionine [cytosol]. t_LMethionine, no gene assigned.
- L-Phenylalanine [boundary] <-> L-Phenylalanine [cytosol]. t_LPhenylalanine, no gene assigned.
- L-Threonine [boundary] <-> L-Threonine [cytosol]. t_LThreonine, no gene assigned.
- L-Tryptophan [boundary] <-> L-Tryptophan [cytosol]. t_LTryptophan, no gene assigned.
- L-Tyrosine [boundary] <-> L-Tyrosine [cytosol]. t_LTyrosine, no gene assigned.
- L-Valine [boundary] <-> L-Valine [cytosol]. t_LValine, no gene assigned.
- Maltose [boundary] <-> Maltose [cytosol]. t_Maltose, no gene assigned.
- Niacin [boundary] <-> Niacin [cytosol]. t_Niacin, no gene assigned.
- Ornithine [boundary] <-> Ornithine [cytosol]. t_Ornithine, no gene assigned.
- PPi [boundary] <-> PPi [cytosol]. t_PPi, no gene assigned.
- Pyridoxol [boundary] <-> Pyridoxol [cytosol]. t_Pyridoxol, no gene assigned.
- XAN [boundary] <-> XAN [cytosol]. t_XAN, no gene assigned.
- 5'-Deoxyadenosine [boundary] <-> 5'-Deoxyadenosine [cytosol]. t_5Deoxyadenosine, no gene assigned.
- Acetoacetate [boundary] <-> Acetoacetate [cytosol]. t_Acetoacetate, no gene assigned.
- Citrate [boundary] <-> Citrate [cytosol]. t_Citrate, no gene assigned.
- Cys-Gly [boundary] <-> Cys-Gly [cytosol]. t_CysGly, no gene assigned.
- Glycine [boundary] <-> Glycine [cytosol]. t_Glycine, no gene assigned.
- Glycolaldehyde [boundary] <-> Glycolaldehyde [cytosol]. t_Glycolaldehyde, no gene assigned.
- L-Proline [boundary] <-> L-Proline [cytosol]. t_LProline, no gene assigned.
- Maltohexaose [boundary] <-> Maltohexaose [cytosol]. t_Maltohexaose, no gene assigned.
- N-Acetyl-D-glucosamine [boundary] <-> N-Acetyl-D-glucosamine [cytosol]. t_NAcetylDglucosamine, no gene assigned.
- PM [boundary] <-> PM [cytosol]. t_PM, no gene assigned.
- Putrescine [boundary] <-> Putrescine [cytosol]. t_Putrescine, no gene assigned.
- Pyridoxal [boundary] <-> Pyridoxal [cytosol]. t_Pyridoxal, no gene assigned.
- Riboflavin [boundary] <-> Riboflavin [cytosol]. t_Riboflavin, no gene assigned.
- Salicin [boundary] <-> Salicin [cytosol]. t_Salicin, no gene assigned.
- Sorbitol [boundary] <-> Sorbitol [cytosol]. t_Sorbitol, no gene assigned.
- Spermidine [boundary] <-> Spermidine [cytosol]. t_Spermidine, no gene assigned.
- Sucrose [boundary] <-> Sucrose [cytosol]. t_Sucrose, no gene assigned.
- Taurine [boundary] <-> Taurine [cytosol]. t_Taurine, no gene assigned.
- Thiamin [boundary] <-> Thiamin [cytosol]. t_Thiamin, no gene assigned.
- Thyminose [boundary] <-> Thyminose [cytosol]. t_Thyminose, no gene assigned.
- TRHL [boundary] <-> TRHL [cytosol]. t_TRHL, no gene assigned.
- Uracil [boundary] <-> Uracil [cytosol]. t_Uracil, no gene assigned.
- Uridine [boundary] <-> Uridine [cytosol]. t_Uridine, no gene assigned.
- Ursin [boundary] <-> Ursin [cytosol]. t_Ursin, no gene assigned.
- Mn2+ [boundary] <-> Mn2+ [cytosol]. t_Mn2+, no gene assigned.
- Fumarate [boundary] <-> Fumarate [cytosol]. t_Fumarate, no gene assigned.
- Adenine [boundary] <-> Adenine [cytosol]. t_Adenine, no gene assigned.
- Nicotinamide [boundary] <-> Nicotinamide [cytosol]. t_Nicotinamide, no gene assigned.
- 4-Hydroxybenzoate [boundary] <-> 4-Hydroxybenzoate [cytosol]. t_4-Hydroxybenzoate, no gene assigned.
- Co2+ [boundary] <-> Co2+ [cytosol]. t_Co2+, no gene assigned.
- D-Arabinose [boundary] <-> D-Arabinose [cytosol]. t_D-Arabinose, no gene assigned.
- D-Glutamate [boundary] <-> D-Glutamate [cytosol]. t_D-Glutamate, no gene assigned.
- Chorismate [boundary] <-> Chorismate [cytosol]. t_Chorismate, no gene assigned.
- Folate [boundary] <-> Folate [cytosol]. t_Folate, no gene assigned.
- Siroheme [boundary] <-> Siroheme [cytosol]. t_Siroheme, no gene assigned.
- Menaquinone 7 [boundary] <-> Menaquinone 7 [cytosol]. t_Menaquinone 7, no gene assigned.
- NADH [cytosol] + 5 H+ [cytosol] + Menaquinone 7 [cytosol] -> NAD [cytosol] + mql7 [cytosol] + 4 H+ [extracellularC]. NADH dehydrogenase (menaquinone-7 & 4 protons) (EC 1.6.5.3), no gene assigned.
- NADH [cytosol] + 3 H+ [cytosol] + Menaquinone 7 [cytosol] -> NAD [cytosol] + mql7 [cytosol] + 2 H+ [extracellularC]. NADH dehydrogenase (Menaquinone 7 & 2 protons), no gene assigned.
- 2-Demethylmenaquinone 8 [boundary] <-> 2-Demethylmenaquinone 8 [cytosol]. t_2-Demethylmenaquinone 8, no gene assigned.
- NADH [cytosol] + 2-Demethylmenaquinone 8 [cytosol] + H+ [extracellularC] -> NAD [cytosol] + 2-Demethylmenaquinol 8 [cytosol]. NADH dehydrogenase (demethylmenaquinone-8 & 3 protons) (periplasm) (EC 1.6.5.3), no gene assigned.
- NADH [cytosol] + 3.8 H+ [cytosol] + 2-Demethylmenaquinone 8 [cytosol] -> NAD [cytosol] + 2-Demethylmenaquinol 8 [cytosol] + 2.8 H+ [extracellularC]. NADH dehydrogenase (demethylmenaquinone-8 & 2.8 protons) (EC 1.6.5.3), no gene assigned.
- Menaquinone 8 [boundary] <-> Menaquinone 8 [cytosol]. t_Menaquinone 8, no gene assigned.
- NADH [cytosol] + 4 H+ [cytosol] + Menaquinone 8 [cytosol] -> NAD [cytosol] + Menaquinol 8 [cytosol] + 3 H+ [extracellularC]. NADH dehydrogenase (menaquinone-8 & 3 protons) (periplasm) (EC 1.6.5.3), no gene assigned.
- NADH [cytosol] + 3 H+ [cytosol] + Menaquinone 8 [cytosol] -> NAD [cytosol] + Menaquinol 8 [cytosol] + 2 H+ [extracellularC]. NADH dehydrogenase (menaquinone-8 & 2 protons) (EC 1.6.5.3), no gene assigned.
- Ubiquinone-8 [boundary] <-> Ubiquinone-8 [cytosol]. t_Ubiquinone-8, no gene assigned.
- 2-Oxobutyrate [boundary] <-> 2-Oxobutyrate [cytosol]. t_2-Oxobutyrate, no gene assigned.
- 3MOP [boundary] <-> 3MOP [cytosol]. t_3MOP, no gene assigned.
- ABEE [boundary] <-> ABEE [cytosol]. t_ABEE, no gene assigned.
- Glycerol-3-phosphate [boundary] <-> Glycerol-3-phosphate [cytosol]. t_Glycerol-3-phosphate, no gene assigned.
- H+ [boundary] <-> H+ [cytosol]. t_H+, no gene assigned.
- indol [boundary] <-> indol [cytosol]. t_indol, no gene assigned.
- Nicotinamide ribonucleotide [boundary] <-> Nicotinamide ribonucleotide [cytosol]. t_Nicotinamide ribonucleotide, no gene assigned.
- PAN [boundary] <-> PAN [cytosol]. t_PAN, no gene assigned.
- Pyridoxal phosphate [boundary] <-> Pyridoxal phosphate [cytosol]. t_Pyridoxal phosphate, no gene assigned.
- Zn2+ [boundary] <-> Zn2+ [cytosol]. t_Zn2+, no gene assigned.
- 1,2-Diacyl-sn-glycerol dioctadecanoyl [boundary] <-> 1,2-Diacyl-sn-glycerol dioctadecanoyl [cytosol]. t_1,2-Diacyl-sn-glycerol dioctadecanoyl, no gene assigned.
- meso-2,6-Diaminopimelate [boundary] <-> meso-2,6-Diaminopimelate [cytosol]. t_meso-2,6-Diaminopimelate, no gene assigned.
- L-Serine [boundary] <-> L-Serine [cytosol]. t_L-Serine, no gene assigned.
- D-Fructose [boundary] <-> D-Fructose [cytosol]. t_D-Fructose, no gene assigned.
- D-Mannose [boundary] <-> D-Mannose [cytosol]. t_D-Mannose, no gene assigned.
- L-Rhamnose [boundary] <-> L-Rhamnose [cytosol]. t_L-Rhamnose, no gene assigned.
- beta D-Galactose [boundary] <-> beta D-Galactose [cytosol]. t_beta D-Galactose, no gene assigned.
- L-Fucose [boundary] <-> L-Fucose [cytosol]. t_L-Fucose, no gene assigned.
- Arabinan [boundary] <-> Arabinan [cytosol]. t_Arabinan, no gene assigned.
- Starch [boundary] <-> Starch [cytosol]. t_Starch, no gene assigned.
- octanoate [boundary] <-> octanoate [cytosol]. t_octanoate, no gene assigned.
- Melibiose [boundary] <-> Melibiose [cytosol]. t_Melibiose, no gene assigned.
- Amylose [boundary] <-> Amylose [cytosol]. t_Amylose, no gene assigned.
- Melitose [boundary] <-> Melitose [cytosol]. t_Raffinose_Melitose, no gene assigned.
- Isovaleric acid [boundary] <-> Isovaleric acid [cytosol]. t_Isovaleric_acid, no gene assigned.
- H2O2 [boundary] <-> H2O2 [cytosol]. t_H2O2, no gene assigned.
- NADH [cytosol] + 4 H+ [cytosol] + Ubiquinone-8 [cytosol] -> NAD [cytosol] + Ubiquinol-8 [cytosol] + 3 H+ [extracellularC]. NADH dehydrogenase (ubiquinone-8 & 3 protons) (periplasm) (EC 1.6.5.3), no gene assigned.
- QH2 [cytosol] -> Q [cytosol] + 2 H+ [extracellularC]. NADH:ubiquinone oxidoreductase (EC 1.6.5.3, 1.6.99.3), no gene assigned.
- NADH [cytosol] + 5 H+ [cytosol] + Ubiquinone-8 [cytosol] -> NAD [cytosol] + Ubiquinol-8 [cytosol] + 4 H+ [extracellularC]. NADH dehydrogenase (ubiquinone-8 & 4 protons) (EC 1.6.5.3), no gene assigned.
- NADH [cytosol] + 5 H+ [cytosol] + methylmenaquinone 7 [cytosol] -> NAD [cytosol] + methymenaquinol 7 [cytosol] + 4 H+ [extracellularC]. NADH dehydrogenase (methylmenaquinone-7 & 4 protons) (EC 1.6.5.3), no gene assigned.
- NADH [cytosol] + 4.5 H+ [cytosol] + Ubiquinone-8 [cytosol] -> NAD [cytosol] + Ubiquinol-8 [cytosol] + 3.5 H+ [extracellularC]. NADH dehydrogenase (ubiquinone-8 & 3.5 protons) (EC 1.6.5.3), no gene assigned.
- Sulfite [boundary] <-> Sulfite [cytosol]. t_Sulfite, no gene assigned.